Organism: Bos taurus
Category: Metabolite Pathway / Metabolic
Propagated by homology from SMP0034215

Reactions among these elements:
1. Dihydroxyacetone phosphate + NADH => Glycerol 3-phosphate + NAD; catalysed by Glycerol-3-phosphate dehydrogenase [NAD(+)], cytoplasmic (GPD1)
2. Eicosanoyl-CoA + Glycerol 3-phosphate => Coenzyme A + LysoPA(20:0/0:0); catalysed by Glycerol-3-phosphate acyltransferase (GNPAT)
3. LysoPA(20:0/0:0) + Isoheptadecanoyl-CoA => Coenzyme A + PA(20:0/i-17:0); catalysed by 1-Acyl-sn-glycerol-3-phosphate acyltransferase (AGPAT1)
4. PA(20:0/i-17:0) + Water => DG(20:0/i-17:0/0:0) + Phosphate; catalysed by Phosphatidate phosphatase
5. DG(20:0/i-17:0/0:0) + Decanoyl-CoA => TG(20:0/i-17:0/10:0) + Coenzyme A; catalysed by Diacylglycerol O-acyltransferase

Proteins:
Glycerol-3-phosphate dehydrogenase [NAD(+)], cytoplasmic (GPD1, Q5EA88)

Metabolites:
Coenzyme A; Decanoyl-CoA; DG(20:0/i-17:0/0:0); Dihydroxyacetone phosphate; Eicosanoyl-CoA; Glycerol 3-phosphate; Hydrogen Ion; Isoheptadecanoyl-CoA; LysoPA(20:0/0:0); NAD; NADH; PA(20:0/i-17:0); Phosphate; TG(20:0/i-17:0/10:0); Water

Description:
A triglyceride (TG, triacylglycerol, TAG, or triacylglyceride) is an ester derived from glycerol and three fatty acids. Triglycerides are the main constituents of body fat in humans and other animals, as well as vegetable fat. They are also present in the blood to enable the bidirectional transference of adipose fat and blood glucose from the liver, and are a major component of human skin oils. (Wikipedia) De novo biosynthesis of triglycerides is also known as the phosphatidic acid pathway, and it is mainly associated with the liver and adipose tissue. All membrane-localized enzymes are coloured dark green in the image. First, dihydroxyacetone phosphate (or glycerone phosphate) from glycolysis is used by the cytosolic enzyme glycerol-3-phosphate dehydrogenase [NAD(+)] to synthesize sn-glycerol 3-phosphate. Second, the mitochondrial outer membrane enzyme glycerol-3-phosphate acyltransferase esterifies an acyl-group to the sn-1 position of sn-glycerol 3-phosphate to form 1-acyl-sn-glycerol 3-phosphate (lysophosphatidic acid or LPA). The next three steps are localized to the endoplasmic reticulum membrane. The enzyme 1-acyl-sn-glycerol-3-phosphate acyltransferase converts LPA into phosphatidic acid (1,2-diacyl-sn-glycerol 3-phosphate) by esterifying an acyl-group to the sn-2 position of the glycerol backbone. Next, magnesium-dependent phosphatidate phosphatase catalyzes the conversion of phosphatidic acid into diacylglycerol. Last, the enzyme diacylglycerol O-acyltransferase synthesizes triacylglycerol from diacylglycerol and a fatty acyl-CoA.

References:
PMID 16305752, PMID 16276094, PMID 11860120, PMID 19393038, PMID 11827942, PMID 12077321

Pathway: De Novo Triacylglycerol Biosynthesis TG(20:0/i-17:0/10:0) (SMP0159920)